A KEGG organism pathway
Organism: Desulfoluna limicola (Prokaryotes > Bacteria > Thermodesulfobacteriota > Desulfoluna) (part 1 of 2)
The steps and any description are KEGG's general ones. This genome's genes are matched to them by orthology.

## Reaction sequence 1
(1) Pyruvate <=> (S)-2-Acetolactate. (S)-2-Acetolactate + CO2 <=> 2 Pyruvate (R00226, EC 2.2.1.6). Catalysed by acetolactate synthase I/II/III large subunit: ilvB (DSLASN_14840), ilvB-1 (DSLASN_18350), ilvB-2 (DSLASN_20700), DSLASN_23720; acetolactate synthase I/III small subunit: DSLASN_18340, ilvN (DSLASN_20710).
(2) (S)-2-Acetolactate <=> 3-Hydroxy-3-methyl-2-oxobutanoic acid (R05071, EC 1.1.1.86). Catalysed by ketol-acid reductoisomerase: ilvC (DSLASN_20740).
(3) 3-Hydroxy-3-methyl-2-oxobutanoic acid <=> (R)-2,3-Dihydroxy-3-methylbutanoate. (R)-2,3-Dihydroxy-3-methylbutanoate + NADP+ <=> 3-Hydroxy-3-methyl-2-oxobutanoic acid + NADPH + H+ (R04440, EC 1.1.1.86). Catalysed by ketol-acid reductoisomerase: ilvC.
- Alternative to steps 2-3: (S)-2-Acetolactate => (R)-2,3-Dihydroxy-3-methylbutanoate. (R)-2,3-Dihydroxy-3-methylbutanoate + NADP+ <=> (S)-2-Acetolactate + NADPH + H+ (R04439, EC 1.1.1.86). Catalysed by ketol-acid reductoisomerase: ilvC.
(4) (R)-2,3-Dihydroxy-3-methylbutanoate <=> 3-Methyl-2-oxobutanoic acid. (R)-2,3-Dihydroxy-3-methylbutanoate <=> 3-Methyl-2-oxobutanoic acid + H2O (R04441, EC 4.2.1.9). Catalysed by dihydroxy-acid dehydratase: ilvD (DSLASN_20690).
(5) 3-Methyl-2-oxobutanoic acid <=> L-Valine. L-Valine + 2-Oxoglutarate <=> 3-Methyl-2-oxobutanoic acid + L-Glutamate (R01214, EC 2.6.1.42). Catalysed by branched-chain amino acid aminotransferase: ilvE (DSLASN_05050), ilvK (DSLASN_10370), DSLASN_16230.
(6) New starting compound: 2-Oxobutanoate <=> (S)-2-Aceto-2-hydroxybutanoate. Pyruvate + 2-Oxobutanoate <=> (S)-2-Aceto-2-hydroxybutanoate + CO2 (R08648, EC 2.2.1.6). Catalysed by acetolactate synthase I/II/III large subunit: ilvB, ilvB-1, ilvB-2, DSLASN_23720; acetolactate synthase I/III small subunit: DSLASN_18340, ilvN.
(7) (S)-2-Aceto-2-hydroxybutanoate <=> (R)-3-Hydroxy-3-methyl-2-oxopentanoate (R05069, EC 1.1.1.86). Catalysed by ketol-acid reductoisomerase: ilvC.
(8) (R)-3-Hydroxy-3-methyl-2-oxopentanoate <=> (R)-2,3-Dihydroxy-3-methylpentanoate. (R)-2,3-Dihydroxy-3-methylpentanoate + NADP+ <=> (R)-3-Hydroxy-3-methyl-2-oxopentanoate + NADPH + H+ (R05068, EC 1.1.1.86). Catalysed by ketol-acid reductoisomerase: ilvC.
(9) (R)-2,3-Dihydroxy-3-methylpentanoate <=> (S)-3-Methyl-2-oxopentanoic acid. (R)-2,3-Dihydroxy-3-methylpentanoate <=> (S)-3-Methyl-2-oxopentanoic acid + H2O (R05070, EC 4.2.1.9). Catalysed by dihydroxy-acid dehydratase: ilvD.
(10) (S)-3-Methyl-2-oxopentanoic acid <=> L-Isoleucine. L-Isoleucine + 2-Oxoglutarate <=> (S)-3-Methyl-2-oxopentanoic acid + L-Glutamate (R02199, EC 2.6.1.42). Catalysed by branched-chain amino acid aminotransferase: ilvE, ilvK, DSLASN_16230.

## Reaction sequence 2
(1) 5-Phospho-alpha-D-ribose 1-diphosphate <=> 1-(5-Phospho-D-ribosyl)-ATP. 1-(5-Phospho-D-ribosyl)-ATP + Diphosphate <=> ATP + 5-Phospho-alpha-D-ribose 1-diphosphate (R01071, EC 2.4.2.17). Catalysed by ATP phosphoribosyltransferase: hisG (DSLASN_04030), hisG1 (DSLASN_34610).
(2) 1-(5-Phospho-D-ribosyl)-ATP <=> Phosphoribosyl-AMP. 1-(5-Phospho-D-ribosyl)-ATP + H2O <=> Phosphoribosyl-AMP + Diphosphate (R04035, EC 3.6.1.31). Catalysed by phosphoribosyl-ATP pyrophosphohydrolase: hisE (DSLASN_04020).
(3) Phosphoribosyl-AMP <=> 5-(5-Phospho-D-ribosylaminoformimino)-1-(5-phosphoribosyl)-imidazole-4-carboxamide. Phosphoribosyl-AMP + H2O <=> 5-(5-Phospho-D-ribosylaminoformimino)-1-(5-phosphoribosyl)-imidazole-4-carboxamide (R04037, EC 3.5.4.19). Catalysed by phosphoribosyl-AMP cyclohydrolase: hisI (DSLASN_34620).
(4) 5-(5-Phospho-D-ribosylaminoformimino)-1-(5-phosphoribosyl)-imidazole-4-carboxamide <=> N-(5'-Phospho-D-1'-ribulosylformimino)-5-amino-1-(5''-phospho-D-ribosyl)-4-imidazolecarboxamide (R04640, EC 5.3.1.16). Catalysed by phosphoribosylformimino-5-aminoimidazole carboxamide ribotide isomerase: DSLASN_40790.
(5) N-(5'-Phospho-D-1'-ribulosylformimino)-5-amino-1-(5''-phospho-D-ribosyl)-4-imidazolecarboxamide <=> D-erythro-1-(Imidazol-4-yl)glycerol 3-phosphate. N-(5'-Phospho-D-1'-ribulosylformimino)-5-amino-1-(5''-phospho-D-ribosyl)-4-imidazolecarboxamide + L-Glutamine <=> D-erythro-1-(Imidazol-4-yl)glycerol 3-phosphate + 1-(5'-Phosphoribosyl)-5-amino-4-imidazolecarboxamide + L-Glutamate (R04558, EC 4.3.2.10). Catalysed by imidazole glycerol-phosphate synthase subunit HisF: hisF (DSLASN_39590); imidazole glycerol-phosphate synthase subunit HisH: hisH (DSLASN_39600).
(6) D-erythro-1-(Imidazol-4-yl)glycerol 3-phosphate <=> 3-(Imidazol-4-yl)-2-oxopropyl phosphate. D-erythro-1-(Imidazol-4-yl)glycerol 3-phosphate <=> 3-(Imidazol-4-yl)-2-oxopropyl phosphate + H2O (R03457, EC 4.2.1.19). Catalysed by imidazoleglycerol-phosphate dehydratase: hisB (DSLASN_24950).
(7) 3-(Imidazol-4-yl)-2-oxopropyl phosphate <=> L-Histidinol phosphate. L-Histidinol phosphate + 2-Oxoglutarate <=> 3-(Imidazol-4-yl)-2-oxopropyl phosphate + L-Glutamate (R03243, EC 2.6.1.9). Catalysed by histidinol-phosphate aminotransferase: hisC (DSLASN_17340).
(8) L-Histidinol phosphate <=> L-Histidinol. L-Histidinol phosphate + H2O <=> L-Histidinol + Orthophosphate (R03013, EC 3.1.3.15). Catalysed by histidinol-phosphatase (PHP family): DSLASN_34070.
(9) L-Histidinol <=> L-Histidinal. L-Histidinol + NAD+ <=> L-Histidinal + NADH + H+ (R03012, EC 1.1.1.23). Catalysed by histidinol dehydrogenase: hisD_3 (DSLASN_34290).
(10) L-Histidinal <=> L-Histidine. L-Histidinal + H2O + NAD+ <=> L-Histidine + NADH + H+ (R01163, EC 1.1.1.23). Catalysed by histidinol dehydrogenase: hisD_3.

## Reaction sequence 3
(1) L-Aspartate <=> 4-Phospho-L-aspartate. ATP + L-Aspartate <=> ADP + 4-Phospho-L-aspartate (R00480, EC 2.7.2.4). Catalysed by aspartate kinase: DSLASN_20190, DSLASN_26390, DSLASN_39690.
(2) 4-Phospho-L-aspartate <=> L-Aspartate 4-semialdehyde. L-Aspartate 4-semialdehyde + Orthophosphate + NADP+ <=> 4-Phospho-L-aspartate + NADPH + H+ (R02291, EC 1.2.1.11). Catalysed by aspartate-semialdehyde dehydrogenase: asd-1 (DSLASN_37660).
(3) L-Aspartate 4-semialdehyde <=> (2S,4S)-4-Hydroxy-2,3,4,5-tetrahydrodipicolinate. L-Aspartate 4-semialdehyde + Pyruvate <=> (2S,4S)-4-Hydroxy-2,3,4,5-tetrahydrodipicolinate + H2O (R10147, EC 4.3.3.7). Catalysed by 4-hydroxy-tetrahydrodipicolinate synthase: dapA (DSLASN_37940).
(4) (2S,4S)-4-Hydroxy-2,3,4,5-tetrahydrodipicolinate <=> 2,3,4,5-Tetrahydrodipicolinate. 2,3,4,5-Tetrahydrodipicolinate + NAD+ + H2O <=> (2S,4S)-4-Hydroxy-2,3,4,5-tetrahydrodipicolinate + NADH + H+ (R04198, EC 1.17.1.8). Catalysed by 4-hydroxy-tetrahydrodipicolinate reductase: DSLASN_27900. Alternatively: 2,3,4,5-Tetrahydrodipicolinate + NADP+ + H2O <=> (2S,4S)-4-Hydroxy-2,3,4,5-tetrahydrodipicolinate + NADPH + H+ (R04199, EC 1.17.1.8). Catalysed by 4-hydroxy-tetrahydrodipicolinate reductase: DSLASN_27900.
(5) 2,3,4,5-Tetrahydrodipicolinate <=> LL-2,6-Diaminoheptanedioate. LL-2,6-Diaminoheptanedioate + 2-Oxoglutarate <=> 2,3,4,5-Tetrahydrodipicolinate + L-Glutamate + H2O (R07613, EC 2.6.1.83). Catalysed by LL-diaminopimelate aminotransferase: DSLASN_14970, DSLASN_43720.
(6) LL-2,6-Diaminoheptanedioate <=> meso-2,6-Diaminoheptanedioate (R02735, EC 5.1.1.7). Catalysed by diaminopimelate epimerase: DSLASN_45010.
(7) meso-2,6-Diaminoheptanedioate <=> L-Lysine. meso-2,6-Diaminoheptanedioate <=> L-Lysine + CO2 (R00451, EC 4.1.1.20). Catalysed by diaminopimelate decarboxylase: DSLASN_30800, lysA (DSLASN_40520), lsyA-2 (DSLASN_44850).

## Reaction sequence 4
(1) Chorismate <=> Anthranilate. Chorismate + Ammonia <=> Anthranilate + Pyruvate + H2O (R00985, EC 4.1.3.27). Catalysed by anthranilate synthase component I: trpE (DSLASN_08140); anthranilate synthase component II: trpG (DSLASN_39280). Alternatively: Chorismate + L-Glutamine <=> Anthranilate + Pyruvate + L-Glutamate (R00986, EC 4.1.3.27). Catalysed by anthranilate synthase component I: trpE; anthranilate synthase component II: trpG.
(2) Anthranilate <=> N-(5-Phospho-D-ribosyl)anthranilate. N-(5-Phospho-D-ribosyl)anthranilate + Diphosphate <=> Anthranilate + 5-Phospho-alpha-D-ribose 1-diphosphate (R01073, EC 2.4.2.18). Catalysed by anthranilate phosphoribosyltransferase: trpD (DSLASN_08120).
(3) N-(5-Phospho-D-ribosyl)anthranilate <=> 1-(2-Carboxyphenylamino)-1-deoxy-D-ribulose 5-phosphate (R03509, EC 5.3.1.24). Catalysed by phosphoribosylanthranilate isomerase: trpF (DSLASN_08100).
(4) 1-(2-Carboxyphenylamino)-1-deoxy-D-ribulose 5-phosphate <=> Indoleglycerol phosphate. 1-(2-Carboxyphenylamino)-1-deoxy-D-ribulose 5-phosphate <=> Indoleglycerol phosphate + CO2 + H2O (R03508, EC 4.1.1.48). Catalysed by indole-3-glycerol phosphate synthase: trpC (DSLASN_08110).
(5) Indoleglycerol phosphate <=> L-Tryptophan. L-Serine + Indoleglycerol phosphate <=> L-Tryptophan + D-Glyceraldehyde 3-phosphate + H2O (R02722, EC 4.2.1.20). Catalysed by tryptophan synthase alpha chain: trpA (DSLASN_08080); tryptophan synthase beta chain: trpB (DSLASN_08090), trpB2 (DSLASN_42360).

## Reaction sequence 5
(1) L-Aspartate <=> 4-Phospho-L-aspartate. Reaction R00480 (DSLASN_20190, DSLASN_26390, DSLASN_39690), as in step 1 of reaction sequence 3.
(2) 4-Phospho-L-aspartate <=> L-Aspartate 4-semialdehyde. Reaction R02291 (asd-1), as in step 2 of reaction sequence 3.
(3) L-Aspartate 4-semialdehyde <=> L-Homoserine. L-Homoserine + NAD+ <=> L-Aspartate 4-semialdehyde + NADH + H+ (R01773, EC 1.1.1.3). Catalysed by homoserine dehydrogenase: hom (DSLASN_23870). Alternatively: L-Homoserine + NADP+ <=> L-Aspartate 4-semialdehyde + NADPH + H+ (R01775, EC 1.1.1.3). Catalysed by homoserine dehydrogenase: hom.
(4) L-Homoserine <=> O-Phospho-L-homoserine. ATP + L-Homoserine <=> ADP + O-Phospho-L-homoserine (R01771, EC 2.7.1.39). Catalysed by phosphoserine / homoserine phosphotransferase: thrH (DSLASN_23890).
(5) O-Phospho-L-homoserine <=> L-Threonine. O-Phospho-L-homoserine + H2O <=> L-Threonine + Orthophosphate (R01466, EC 4.2.3.1). Catalysed by threonine synthase: DSLASN_34370, thrC (DSLASN_35000).

## Reaction sequence 6
(1) 3-Methyl-2-oxobutanoic acid + Acetyl-CoA <=> alpha-Isopropylmalate. alpha-Isopropylmalate + CoA <=> Acetyl-CoA + 3-Methyl-2-oxobutanoic acid + H2O (R01213, EC 2.3.3.13). Catalysed by 2-isopropylmalate synthase: cimA (DSLASN_20720), leuA (DSLASN_20730).
(2) alpha-Isopropylmalate <=> (2R,3S)-3-Isopropylmalate. alpha-Isopropylmalate <=> 2-Isopropylmaleate + H2O (R03968, EC 4.2.1.33). Catalysed by 3-isopropylmalate/(R)-2-methylmalate dehydratase large subunit: leuC (DSLASN_04000); 3-isopropylmalate/(R)-2-methylmalate dehydratase small subunit: leuD (DSLASN_04010). Then: (2R,3S)-3-Isopropylmalate <=> 2-Isopropylmaleate + H2O (R04001, EC 4.2.1.33). Catalysed by 3-isopropylmalate/(R)-2-methylmalate dehydratase large subunit: leuC; 3-isopropylmalate/(R)-2-methylmalate dehydratase small subunit: leuD.
(3) (2R,3S)-3-Isopropylmalate => 4-Methyl-2-oxopentanoate. (2R,3S)-3-Isopropylmalate + NAD+ <=> (2S)-2-Isopropyl-3-oxosuccinate + NADH + H+ (R04426, EC 1.1.1.85). Catalysed by 3-isopropylmalate dehydrogenase: leuB (DSLASN_42160). Then: 4-Methyl-2-oxopentanoate + CO2 <=> (2S)-2-Isopropyl-3-oxosuccinate (R01652). Non-enzymatic.

## Reaction sequence 7
(1) D-Glucose 1-phosphate <=> dTDP-glucose. dTTP + D-Glucose 1-phosphate <=> Diphosphate + dTDP-glucose (R02328, EC 2.7.7.24). Catalysed by glucose-1-phosphate thymidylyltransferase: DSLASN_20990.
(2) dTDP-glucose <=> dTDP-4-oxo-6-deoxy-D-glucose. dTDP-glucose <=> dTDP-4-oxo-6-deoxy-D-glucose + H2O (R06513, EC 4.2.1.46). Catalysed by dTDP-glucose 4,6-dehydratase: rfbB (DSLASN_21000).
(3) dTDP-4-oxo-6-deoxy-D-glucose <=> dTDP-4-dehydro-beta-L-rhamnose (R06514, EC 5.1.3.13). Catalysed by dTDP-4-dehydrorhamnose 3,5-epimerase: rfbC (DSLASN_20980).
(4) dTDP-4-dehydro-beta-L-rhamnose <=> dTDP-L-rhamnose. dTDP-L-rhamnose + NADP+ <=> dTDP-4-dehydro-beta-L-rhamnose + NADPH + H+ (R02777, EC 1.1.1.133). Catalysed by dTDP-4-dehydrorhamnose reductase: rfbD (DSLASN_20970).

## Reaction sequence 8
(1) Siroheme <=> 12,18-Didecarboxysiroheme. Siroheme <=> 12,18-Didecarboxysiroheme + 2 CO2 (R12000, EC 4.1.1.111). Catalysed by siroheme decarboxylase: DSLASN_39250, DSLASN_48480.
(2) 12,18-Didecarboxysiroheme <=> Fe-coproporphyrin III (R12001). Catalysed by Fe-coproporphyrin III synthase: ahbC (DSLASN_21450).
(3) Fe-coproporphyrin III <=> Heme. Fe-coproporphyrin III + 2 S-Adenosyl-L-methionine <=> Heme + 2 CO2 + 2 5'-Deoxyadenosine + 2 L-Methionine (R12002, EC 1.3.98.6). Catalysed by AdoMet-dependent heme synthase: DSLASN_21470.

## Reaction sequence 9
(1) L-Serine <=> O-Acetyl-L-serine. L-Serine + Acetyl-CoA <=> O-Acetyl-L-serine + CoA (R00586, EC 2.3.1.30). Catalysed by serine O-acetyltransferase: wcaB (DSLASN_08240), DSLASN_42910.
(2) O-Acetyl-L-serine + Hydrogen sulfide <=> L-Cysteine. O-Acetyl-L-serine + Hydrogen sulfide <=> L-Cysteine + Acetate (R00897, EC 2.5.1.47). Catalysed by cysteine synthase: cysK (DSLASN_42900).

## Reaction sequence 10 (genes listed for only part of it)
(1) GTP <=> 2,5-Diamino-6-(5-phospho-D-ribosylamino)pyrimidin-4(3H)-one. GTP + 4 H2O <=> Formate + 2,5-Diamino-6-(5-phospho-D-ribosylamino)pyrimidin-4(3H)-one + 2 Orthophosphate (R00425, EC 3.5.4.25). Catalysed by 3,4-dihydroxy 2-butanone 4-phosphate synthase / GTP cyclohydrolase II: ribA (DSLASN_36570).
(2) 2,5-Diamino-6-(5-phospho-D-ribosylamino)pyrimidin-4(3H)-one <=> 5-Amino-6-(5'-phosphoribosylamino)uracil. 2,5-Diamino-6-(5-phospho-D-ribosylamino)pyrimidin-4(3H)-one + H2O <=> 5-Amino-6-(5'-phosphoribosylamino)uracil + Ammonia (R03459, EC 3.5.4.26). Catalysed by diaminohydroxyphosphoribosylaminopyrimidine deaminase / 5-amino-6-(5-phosphoribosylamino)uracil reductase: DSLASN_36550.
(3) 5-Amino-6-(5'-phosphoribosylamino)uracil <=> 5-Amino-6-(5'-phospho-D-ribitylamino)uracil. 5-Amino-6-(5'-phospho-D-ribitylamino)uracil + NADP+ <=> 5-Amino-6-(5'-phosphoribosylamino)uracil + NADPH + H+ (R03458, EC 1.1.1.193). Catalysed by diaminohydroxyphosphoribosylaminopyrimidine deaminase / 5-amino-6-(5-phosphoribosylamino)uracil reductase: DSLASN_36550.
(4) 5-Amino-6-(5'-phospho-D-ribitylamino)uracil <=> 5-Amino-6-(1-D-ribitylamino)uracil. Reaction R07280. No gene is listed for this step.
(5) New starting compound: D-Ribulose 5-phosphate <=> L-3,4-Dihydroxybutan-2-one 4-phosphate. D-Ribulose 5-phosphate <=> L-3,4-Dihydroxybutan-2-one 4-phosphate + Formate (R07281, EC 4.1.99.12). Catalysed by 3,4-dihydroxy 2-butanone 4-phosphate synthase: ribB (DSLASN_30300); 3,4-dihydroxy 2-butanone 4-phosphate synthase / GTP cyclohydrolase II: ribA.
(6) 5-Amino-6-(1-D-ribitylamino)uracil + L-3,4-Dihydroxybutan-2-one 4-phosphate <=> 6,7-Dimethyl-8-(D-ribityl)lumazine. 5-Amino-6-(1-D-ribitylamino)uracil + L-3,4-Dihydroxybutan-2-one 4-phosphate <=> 6,7-Dimethyl-8-(D-ribityl)lumazine + 2 H2O + Orthophosphate (R04457, EC 2.5.1.78). Catalysed by 6,7-dimethyl-8-ribityllumazine synthase: ribH (DSLASN_36580).
(7) 6,7-Dimethyl-8-(D-ribityl)lumazine <=> Riboflavin. 2 6,7-Dimethyl-8-(D-ribityl)lumazine <=> Riboflavin + 5-Amino-6-(1-D-ribitylamino)uracil (R00066, EC 2.5.1.9). Catalysed by riboflavin synthase: DSLASN_36560.
(8) Riboflavin <=> FMN. ATP + Riboflavin <=> ADP + FMN (R00549, EC 2.7.1.26). Catalysed by riboflavin kinase / FMN adenylyltransferase: ribF (DSLASN_15310).
(9) FMN <=> FAD. ATP + FMN <=> Diphosphate + FAD (R00161, EC 2.7.7.2). Catalysed by riboflavin kinase / FMN adenylyltransferase: ribF.

## Reaction sequence 11 (genes listed for only part of it)
(1) L-Glutamate <=> L-Glutamyl-tRNA(Glu). tRNA(Glu) + L-Glutamate + ATP <=> L-Glutamyl-tRNA(Glu) + Diphosphate + AMP (R05578, EC 6.1.1.17). Catalysed by glutamyl-tRNA synthetase: gltX (DSLASN_36470).
(2) L-Glutamyl-tRNA(Glu) <=> (S)-4-Amino-5-oxopentanoate. L-Glutamyl-tRNA(Glu) + NADPH + H+ <=> (S)-4-Amino-5-oxopentanoate + tRNA(Glu) + NADP+ (R04109, EC 1.2.1.70). Catalysed by glutamyl-tRNA reductase: hemA (DSLASN_39040).
(3) (S)-4-Amino-5-oxopentanoate <=> 5-Aminolevulinate. 5-Aminolevulinate <=> (S)-4-Amino-5-oxopentanoate (R02272, EC 5.4.3.8). Catalysed by glutamate-1-semialdehyde 2,1-aminomutase: hemL (DSLASN_06870), DSLASN_22010, DSLASN_23790.
(4) 5-Aminolevulinate <=> Porphobilinogen. 2 5-Aminolevulinate <=> Porphobilinogen + 2 H2O (R00036, EC 4.2.1.24). Catalysed by porphobilinogen synthase: hemB (DSLASN_21460).
(5) Porphobilinogen <=> Hydroxymethylbilane. 4 Porphobilinogen + H2O <=> Hydroxymethylbilane + 4 Ammonia (R00084, EC 2.5.1.61). Catalysed by hydroxymethylbilane synthase: hemC_1 (DSLASN_26350), hemC_2 (DSLASN_31460).
(6) Hydroxymethylbilane <=> Uroporphyrinogen III. Hydroxymethylbilane <=> Uroporphyrinogen III + H2O (R03165, EC 4.2.1.75). Catalysed by uroporphyrinogen III methyltransferase / synthase: DSLASN_31470.
(7) Uroporphyrinogen III <=> Coproporphyrinogen III. Reaction R03197. No gene is listed for this step.
(8) Coproporphyrinogen III <=> Protoporphyrinogen IX. Reaction R03220 or R06895. No gene is listed for this step.
(9) Protoporphyrinogen IX <=> Protoporphyrin. Protoporphyrinogen IX + 3 Quinone <=> Protoporphyrin + 3 Hydroquinone (R09489, EC 1.3.5.3). Catalysed by menaquinone-dependent protoporphyrinogen oxidase: DSLASN_35500.
(10) Protoporphyrin <=> Heme. Reaction R00310. No gene is listed for this step.

## Reaction sequence 12 (genes listed for only part of it)
(1) D-Glyceraldehyde 3-phosphate + Pyruvate <=> 1-Deoxy-D-xylulose 5-phosphate. Pyruvate + D-Glyceraldehyde 3-phosphate <=> 1-Deoxy-D-xylulose 5-phosphate + CO2 (R05636, EC 2.2.1.7). Catalysed by 1-deoxy-D-xylulose-5-phosphate synthase: dxs1 (DSLASN_14090).
(2) 1-Deoxy-D-xylulose 5-phosphate <=> 2-C-Methyl-D-erythritol 4-phosphate. 2-C-Methyl-D-erythritol 4-phosphate + NADP+ <=> 1-Deoxy-D-xylulose 5-phosphate + NADPH + H+ (R05688, EC 1.1.1.267). Catalysed by 1-deoxy-D-xylulose-5-phosphate reductoisomerase: dxr (DSLASN_48830).
(3) 2-C-Methyl-D-erythritol 4-phosphate <=> 4-(Cytidine 5'-diphospho)-2-C-methyl-D-erythritol. 2-C-Methyl-D-erythritol 4-phosphate + CTP <=> 4-(Cytidine 5'-diphospho)-2-C-methyl-D-erythritol + Diphosphate (R05633, EC 2.7.7.60). Catalysed by 2-C-methyl-D-erythritol 4-phosphate cytidylyltransferase: ispD (DSLASN_24870).
(4) 4-(Cytidine 5'-diphospho)-2-C-methyl-D-erythritol <=> 2-Phospho-4-(cytidine 5'-diphospho)-2-C-methyl-D-erythritol. 4-(Cytidine 5'-diphospho)-2-C-methyl-D-erythritol + ATP <=> 2-Phospho-4-(cytidine 5'-diphospho)-2-C-methyl-D-erythritol + ADP (R05634, EC 2.7.1.148). Catalysed by 4-diphosphocytidyl-2-C-methyl-D-erythritol kinase: ispE (DSLASN_44340).
(5) 2-Phospho-4-(cytidine 5'-diphospho)-2-C-methyl-D-erythritol <=> 2-C-Methyl-D-erythritol 2,4-cyclodiphosphate. 2-Phospho-4-(cytidine 5'-diphospho)-2-C-methyl-D-erythritol <=> 2-C-Methyl-D-erythritol 2,4-cyclodiphosphate + CMP (R05637, EC 4.6.1.12). Catalysed by 2-C-methyl-D-erythritol 2,4-cyclodiphosphate synthase: ispF (DSLASN_14510).
(6) 2-C-Methyl-D-erythritol 2,4-cyclodiphosphate <=> 1-Hydroxy-2-methyl-2-butenyl 4-diphosphate. 2-C-Methyl-D-erythritol 2,4-cyclodiphosphate + 2 Reduced ferredoxin <=> 1-Hydroxy-2-methyl-2-butenyl 4-diphosphate + H2O + 2 Oxidized ferredoxin (R08689, EC 1.17.7.1). Catalysed by (E)-4-hydroxy-3-methylbut-2-enyl-diphosphate synthase: ispG (DSLASN_36630). Alternatively: 1-Hydroxy-2-methyl-2-butenyl 4-diphosphate + H2O + Oxidized flavodoxin <=> 2-C-Methyl-D-erythritol 2,4-cyclodiphosphate + Reduced flavodoxin (R10859, EC 1.17.7.3). Catalysed by (E)-4-hydroxy-3-methylbut-2-enyl-diphosphate synthase: ispG.
(7) 1-Hydroxy-2-methyl-2-butenyl 4-diphosphate <=> Isopentenyl diphosphate. Reaction R05884. No gene is listed for this step.
(8) Isopentenyl diphosphate <=> Dimethylallyl diphosphate. Reaction R01123. No gene is listed for this step.

## Reaction sequence 13 (genes listed for only part of it)
(1) L-Glutamyl-tRNA(Glu) <=> (S)-4-Amino-5-oxopentanoate. Reaction R04109 (hemA), as in step 2 of reaction sequence 11.
(2) (S)-4-Amino-5-oxopentanoate <=> 5-Aminolevulinate. Reaction R02272 (hemL, DSLASN_22010, DSLASN_23790), as in step 3 of reaction sequence 11.
(3) 5-Aminolevulinate <=> Porphobilinogen. Reaction R00036 (hemB), as in step 4 of reaction sequence 11.
(4) Porphobilinogen <=> Hydroxymethylbilane. Reaction R00084 (hemC_1, hemC_2), as in step 5 of reaction sequence 11.
(5) Hydroxymethylbilane <=> Uroporphyrinogen III. Reaction R03165 (DSLASN_31470), as in step 6 of reaction sequence 11.
(6) Uroporphyrinogen III <=> Precorrin 2. 2 S-Adenosyl-L-methionine + Uroporphyrinogen III <=> 2 S-Adenosyl-L-homocysteine + Precorrin 2 (R03194, EC 2.1.1.107). Catalysed by uroporphyrinogen III methyltransferase / synthase: DSLASN_31470.
(7) Precorrin 2 <=> Sirohydrochlorin. Precorrin 2 + NAD+ <=> Sirohydrochlorin + NADH + H+ (R03947, EC 1.3.1.76). Catalysed by precorrin-2 dehydrogenase: DSLASN_39020.
(8) Sirohydrochlorin <=> Siroheme. Reaction R02864. No gene is listed for this step.

## Reaction sequence 14 (genes listed for only part of it)
(1) Phosphoenolpyruvate + D-Erythrose 4-phosphate <=> 2-Dehydro-3-deoxy-D-arabino-heptonate 7-phosphate. Reaction R01826. No gene is listed for this step.
(2) 2-Dehydro-3-deoxy-D-arabino-heptonate 7-phosphate <=> 3-Dehydroquinate. 2-Dehydro-3-deoxy-D-arabino-heptonate 7-phosphate <=> 3-Dehydroquinate + Orthophosphate (R03083, EC 4.2.3.4). Catalysed by 3-dehydroquinate synthase: aroB (DSLASN_12520).
(3) 3-Dehydroquinate <=> 3-Dehydroshikimate. 3-Dehydroquinate <=> 3-Dehydroshikimate + H2O (R03084, EC 4.2.1.10). Catalysed by 3-dehydroquinate dehydratase II: aroQ (DSLASN_15550).
(4) 3-Dehydroshikimate <=> Shikimate. Shikimate + NADP+ <=> 3-Dehydroshikimate + NADPH + H+ (R02413, EC 1.1.1.25). Catalysed by shikimate dehydrogenase: DSLASN_18950.
(5) Shikimate <=> Shikimate 3-phosphate. ATP + Shikimate <=> ADP + Shikimate 3-phosphate (R02412, EC 2.7.1.71). Catalysed by shikimate kinase: aroL (DSLASN_18930), aroK-2 (DSLASN_39180).
(6) Shikimate 3-phosphate <=> 5-O-(1-Carboxyvinyl)-3-phosphoshikimate. Phosphoenolpyruvate + Shikimate 3-phosphate <=> Orthophosphate + 5-O-(1-Carboxyvinyl)-3-phosphoshikimate (R03460, EC 2.5.1.19). Catalysed by 3-phosphoshikimate 1-carboxyvinyltransferase: aroA2 (DSLASN_18940).
(7) 5-O-(1-Carboxyvinyl)-3-phosphoshikimate <=> Chorismate. 5-O-(1-Carboxyvinyl)-3-phosphoshikimate <=> Chorismate + Orthophosphate (R01714, EC 4.2.3.5). Catalysed by chorismate synthase: aroC_1 (DSLASN_09230), aroC_2 (DSLASN_18920).

## Reaction sequence 15 (genes listed for only part of it)
(1) Acetyl-CoA + Oxaloacetate <=> Citrate. Citrate + CoA <=> Acetyl-CoA + H2O + Oxaloacetate (R00351, EC 2.3.3.1, 2.3.3.5). Catalysed by citrate synthase: gltA (DSLASN_48370); 2-methylcitrate synthase: citA (DSLASN_44930).
(2) Citrate <=> cis-Aconitate. Citrate <=> cis-Aconitate + H2O (R01325, EC 4.2.1.3). Catalysed by aconitate hydratase 2 / 2-methylisocitrate dehydratase: DSLASN_38700; aconitate hydratase A / 2-methylisocitrate dehydratase: acoA_2 (DSLASN_44920).
(3) cis-Aconitate <=> Isocitrate. Isocitrate <=> cis-Aconitate + H2O (R01900, EC 4.2.1.3). Catalysed by aconitate hydratase 2 / 2-methylisocitrate dehydratase: DSLASN_38700; aconitate hydratase A / 2-methylisocitrate dehydratase: acoA_2.
(4) Isocitrate <=> Glyoxylate. Reaction R00479. No gene is listed for this step.
(5) Acetyl-CoA + Glyoxylate <=> (S)-Malate. (S)-Malate + CoA <=> Acetyl-CoA + H2O + Glyoxylate (R00472, EC 2.3.3.9). Catalysed by malate synthase: glcB (DSLASN_07870).
(6) (S)-Malate <=> Oxaloacetate. (S)-Malate + NAD+ <=> Oxaloacetate + NADH + H+ (R00342, EC 1.1.1.37). Catalysed by malate dehydrogenase: mdh (DSLASN_27490).

## Reaction sequence 16
(1) L-Valine <=> 3-Methyl-2-oxobutanoic acid. Reaction R01214 (ilvE, ilvK, DSLASN_16230), as in step 5 of reaction sequence 1.
(2) 3-Methyl-2-oxobutanoic acid <=> 2-Dehydropantoate. 5,10-Methylenetetrahydrofolate + 3-Methyl-2-oxobutanoic acid + H2O <=> Tetrahydrofolate + 2-Dehydropantoate (R01226, EC 2.1.2.11). Catalysed by 3-methyl-2-oxobutanoate hydroxymethyltransferase: panB (DSLASN_16690).
(3) 2-Dehydropantoate <=> (R)-Pantoate. (R)-Pantoate + NADP+ <=> 2-Dehydropantoate + NADPH + H+ (R02472, EC 1.1.1.169). Catalysed by 2-dehydropantoate 2-reductase: panE1 (DSLASN_37540).
(4) New starting compound: L-Aspartate <=> beta-Alanine. L-Aspartate <=> beta-Alanine + CO2 (R00489, EC 4.1.1.11). Catalysed by aspartate 1-decarboxylase: DSLASN_43800.
(5) (R)-Pantoate + beta-Alanine <=> Pantothenate. ATP + (R)-Pantoate + beta-Alanine <=> AMP + Diphosphate + Pantothenate (R02473, EC 6.3.2.1). Catalysed by pantoate--beta-alanine ligase: panC (DSLASN_20810).

## Reaction sequence 17 (genes listed for only part of it)
(1) Ammonia <=> L-Glutamine. ATP + L-Glutamate + Ammonia <=> ADP + Orthophosphate + L-Glutamine (R00253, EC 6.3.1.2). Catalysed by glutamine synthetase: DSLASN_31750, glnN (DSLASN_38900).
(2) L-Glutamine <=> Carbamoyl phosphate. 2 ATP + L-Glutamine + HCO3- + H2O <=> 2 ADP + Orthophosphate + L-Glutamate + Carbamoyl phosphate (R00575, EC 6.3.5.5). Catalysed by carbamoyl-phosphate synthase large subunit: carB (DSLASN_37600); carbamoyl-phosphate synthase small subunit: carA (DSLASN_37610).
(3) Carbamoyl phosphate <=> L-Citrulline. Carbamoyl phosphate + L-Ornithine <=> Orthophosphate + L-Citrulline (R01398, EC 2.1.3.3). Catalysed by ornithine carbamoyltransferase: argF (DSLASN_03100).
(4) L-Citrulline <=> N-(L-Arginino)succinate. ATP + L-Citrulline + L-Aspartate <=> AMP + Diphosphate + N-(L-Arginino)succinate (R01954, EC 6.3.4.5). Catalysed by argininosuccinate synthase: argG (DSLASN_03110).
(5) N-(L-Arginino)succinate <=> L-Arginine. N-(L-Arginino)succinate <=> Fumarate + L-Arginine (R01086, EC 4.3.2.1). Catalysed by argininosuccinate lyase: argH (DSLASN_03120).
(6) L-Arginine <=> CO2 + Ammonia. Reaction R13308. No gene is listed for this step.

## Reaction sequence 18
(1) Dimethylallyl diphosphate + Isopentenyl diphosphate <=> Geranyl diphosphate. Dimethylallyl diphosphate + Isopentenyl diphosphate <=> Diphosphate + Geranyl diphosphate (R01658, EC 2.5.1.1). Catalysed by geranylgeranyl diphosphate synthase, type II: DSLASN_14080.
(2) Geranyl diphosphate + Isopentenyl diphosphate <=> trans,trans-Farnesyl diphosphate. Geranyl diphosphate + Isopentenyl diphosphate <=> Diphosphate + trans,trans-Farnesyl diphosphate (R02003, EC 2.5.1.10). Catalysed by geranylgeranyl diphosphate synthase, type II: DSLASN_14080.
(3) trans,trans-Farnesyl diphosphate + Isopentenyl diphosphate <=> Geranylgeranyl diphosphate. trans,trans-Farnesyl diphosphate + Isopentenyl diphosphate <=> Diphosphate + Geranylgeranyl diphosphate (R02061, EC 2.5.1.29). Catalysed by geranylgeranyl diphosphate synthase, type II: DSLASN_14080.

## Further reactions
- 3-Oxo-OPC8-CoA <=> OPC6-CoA. OPC6-CoA + Acetyl-CoA <=> CoA + 3-Oxo-OPC8-CoA (R07891, EC 2.3.1.16). Catalysed by acetyl-CoA acyltransferase: hadHB_1 (DSLASN_16460), hadHB_2 (DSLASN_17180), DSLASN_18610, DSLASN_34500.
- 3-Oxo-OPC6-CoA <=> OPC4-CoA. OPC4-CoA + Acetyl-CoA <=> CoA + 3-Oxo-OPC6-CoA (R07895, EC 2.3.1.16). Catalysed by acetyl-CoA acyltransferase: hadHB_1, hadHB_2, DSLASN_18610, DSLASN_34500.
- 3-Oxo-OPC4-CoA <=> (+)-7-Isojasmonic acid CoA. (+)-7-Isojasmonic acid CoA + Acetyl-CoA <=> CoA + 3-Oxo-OPC4-CoA (R07899, EC 2.3.1.16). Catalysed by acetyl-CoA acyltransferase: hadHB_1, hadHB_2, DSLASN_18610, DSLASN_34500.
- Acetyl-CoA <=> Acetoacetyl-CoA. 2 Acetyl-CoA <=> CoA + Acetoacetyl-CoA (R00238, EC 2.3.1.16, 2.3.1.9). Catalysed by acetyl-CoA C-acetyltransferase: DSLASN_00330, DSLASN_24500; acetyl-CoA acyltransferase: hadHB_1, hadHB_2, DSLASN_18610, DSLASN_34500.
- (R)-Mevalonate <=> (R)-5-Phosphomevalonate. ATP + (R)-Mevalonate <=> ADP + (R)-5-Phosphomevalonate (R02245, EC 2.7.1.36). Catalysed by mevalonate kinase: DSLASN_14690.
- (R)-5-Phosphomevalonate <=> trans-Anhydromevalonate 5-phosphate. (R)-5-Phosphomevalonate <=> trans-Anhydromevalonate 5-phosphate + H2O (R12894, EC 4.2.1.182). Catalysed by phosphomecalonate degydratase small subunit: DSLASN_10080.
- trans-Anhydromevalonate 5-phosphate <=> Isopentenyl phosphate. trans-Anhydromevalonate 5-phosphate <=> Isopentenyl phosphate + CO2 (R12895, EC 4.1.1.126). Catalysed by flavin prenyltransferase: ubiX (DSLASN_35230).
- 1,4-Dihydroxy-2-naphthoyl-CoA <=> 1,4-Dihydroxy-2-naphthoate. 1,4-Dihydroxy-2-naphthoyl-CoA + H2O <=> 1,4-Dihydroxy-2-naphthoate + CoA (R07262, EC 3.1.2.28). Catalysed by 1,4-dihydroxy-2-naphthoyl-CoA hydrolase: DSLASN_06560.
- 2-Phosphoglycolate <=> Glycolate. 2-Phosphoglycolate + H2O <=> Glycolate + Orthophosphate (R01334, EC 3.1.3.18). Catalysed by phosphoglycolate phosphatase: DSLASN_15290, gph (DSLASN_48650).
- Glycolate + Oxygen <=> Glyoxylate + Hydrogen peroxide (R00475, EC 1.1.3.15). Catalysed by glycolate dehydrogenase FAD-linked subunit: glcD-1 (DSLASN_00030), DSLASN_13900, glcD (DSLASN_37210); glycolate dehydrogenase iron-sulfur subunit: DSLASN_00180, DSLASN_37200.
- Glycine <=> L-Serine. 5,10-Methylenetetrahydrofolate + Glycine + H2O <=> Tetrahydrofolate + L-Serine (R00945, EC 2.1.2.1). Catalysed by glycine hydroxymethyltransferase: glyA (DSLASN_36520).
- Hydroxypyruvate <=> D-Glycerate. D-Glycerate + NAD+ <=> Hydroxypyruvate + NADH + H+ (R01388, EC 1.1.1.29). Catalysed by glycerate dehydrogenase: DSLASN_46690.
- Glycine <=> Ammonia. Glycine + Tetrahydrofolate + NAD+ <=> 5,10-Methylenetetrahydrofolate + Ammonia + CO2 + NADH + H+ (R01221, EC 1.4.1.27). Catalysed by glycine cleavage system P protein (glycine dehydrogenase) subunit 1: gcvPA (DSLASN_21540); glycine cleavage system P protein (glycine dehydrogenase) subunit 2: gcvPB (DSLASN_21530); dihydrolipoyl dehydrogenase: DSLASN_21580; glycine cleavage system T protein (aminomethyltransferase): gcvT (DSLASN_21560); glycine cleavage system H protein: gcvH_1 (DSLASN_13860), gcvH-2 (DSLASN_13930), gcvH_2 (DSLASN_21550).
- 1,4-Dihydroxy-2-naphthoate + all-trans-Polyprenyl diphosphate <=> Demethylmenaquinol. all-trans-Polyprenyl diphosphate + 1,4-Dihydroxy-2-naphthoate <=> Demethylmenaquinol + Diphosphate + CO2 (R10757, EC 2.5.1.74). Catalysed by 1,4-dihydroxy-2-naphthoate polyprenyltransferase: menA (DSLASN_47360).
- Demethylmenaquinol <=> Menaquinol. Demethylmenaquinol + S-Adenosyl-L-methionine <=> Menaquinol + S-Adenosyl-L-homocysteine (R09736, EC 2.1.1.163). Catalysed by demethylmenaquinone methyltransferase / 2-methoxy-6-polyprenyl-1,4-benzoquinol methylase: ubiE (DSLASN_40820).
- 4-Hydroxybenzoate + all-trans-Polyprenyl diphosphate <=> 4-Hydroxy-3-polyprenylbenzoate. all-trans-Polyprenyl diphosphate + 4-Hydroxybenzoate <=> 4-Hydroxy-3-polyprenylbenzoate + Diphosphate (R05000, EC 2.5.1.39). Catalysed by 4-hydroxybenzoate polyprenyltransferase: DSLASN_35220.
- 4-Hydroxy-3-polyprenylbenzoate <=> 2-Polyprenylphenol. 2-Polyprenylphenol + CO2 <=> 4-Hydroxy-3-polyprenylbenzoate (R04985, EC 4.1.1.98). Catalysed by 4-hydroxy-3-polyprenylbenzoate decarboxylase: DSLASN_35250; flavin prenyltransferase: ubiX.
- 2-Methoxy-6-all-trans-polyprenyl-1,4-benzoquinol <=> 5-Methoxy-2-methyl-3-(all-trans-polyprenyl)benzene-1,4-diol. S-Adenosyl-L-methionine + 2-Methoxy-6-all-trans-polyprenyl-1,4-benzoquinol <=> S-Adenosyl-L-homocysteine + 5-Methoxy-2-methyl-3-(all-trans-polyprenyl)benzene-1,4-diol (R09737, EC 2.1.1.201). Catalysed by demethylmenaquinone methyltransferase / 2-methoxy-6-polyprenyl-1,4-benzoquinol methylase: ubiE.
- D-Fructose 6-phosphate <=> D-Mannose 6-phosphate. D-Mannose 6-phosphate <=> D-Fructose 6-phosphate (R00772, EC 5.3.1.8). Catalysed by mannose-1-phosphate guanylyltransferase / mannose-6-phosphate isomerase: xanB (DSLASN_20470).
- D-Mannose 6-phosphate <=> D-Mannose 1-phosphate (R01818, EC 5.4.2.8). Catalysed by phosphomannomutase / phosphoglucomutase: DSLASN_38600.
- D-Mannose 1-phosphate <=> GDP-mannose. GTP + D-Mannose 1-phosphate <=> Diphosphate + GDP-mannose (R00885, EC 2.7.7.13). Catalysed by mannose-1-phosphate guanylyltransferase / mannose-6-phosphate isomerase: xanB.
- Anthraniloyl-CoA <=> 2-Methylquinolin-4-ol. Anthraniloyl-CoA + 2 Malonyl-CoA <=> 2-Methylquinolin-4-ol + 3 CO2 + 3 CoA (R12049, EC 2.3.1.-). Catalysed by acyl carrier protein: DSLASN_29470, acpP (DSLASN_36500).
- Indoleglycerol phosphate <=> Indole. Indoleglycerol phosphate <=> Indole + D-Glyceraldehyde 3-phosphate (R02340, EC 4.2.1.20). Catalysed by tryptophan synthase alpha chain: trpA; tryptophan synthase beta chain: trpB, trpB2.
- L-Methionine <=> S-Adenosyl-L-methionine. Orthophosphate + Diphosphate + S-Adenosyl-L-methionine <=> ATP + L-Methionine + H2O (R00177, EC 2.5.1.6). Catalysed by S-adenosylmethionine synthetase: metK (DSLASN_39100).
- ADP-glucose <=> Amylose. ADP-glucose + Amylose <=> ADP + Amylose (R02421, EC 2.4.1.21). Catalysed by starch synthase: glgA (DSLASN_08170).
- Amylose <=> Starch (R02110, EC 2.4.1.18). Catalysed by 1,4-alpha-glucan branching enzyme: DSLASN_08190.
- 3'-Demethylstaurosporine <=> Staurosporine. S-Adenosyl-L-methionine + 3'-Demethylstaurosporine <=> S-Adenosyl-L-homocysteine + Staurosporine (R05757, EC 2.1.1.139). Catalysed by O-methyltransferase StaMB: DSLASN_18360.
- Chorismate <=> Prephenate (R01715, EC 5.4.99.5). Catalysed by chorismate mutase / prephenate dehydratase: DSLASN_18960.
- Prephenate <=> Phenylpyruvate. Prephenate <=> Phenylpyruvate + H2O + CO2 (R01373, EC 4.2.1.51). Catalysed by chorismate mutase / prephenate dehydratase: DSLASN_18960.
- Phenylpyruvate <=> L-Phenylalanine. L-Phenylalanine + 2-Oxoglutarate <=> Phenylpyruvate + L-Glutamate (R00694, EC 2.6.1.1, 2.6.1.9). Catalysed by aspartate aminotransferase: aspB_1 (DSLASN_23040); histidinol-phosphate aminotransferase: hisC; aspartate aminotransferase: DSLASN_36350.
- L-Arogenate <=> L-Phenylalanine. L-Arogenate <=> L-Phenylalanine + H2O + CO2 (R00691, EC 4.2.1.51). Catalysed by chorismate mutase / prephenate dehydratase: DSLASN_18960.
- trans,trans-Farnesyl diphosphate <=> di-trans,poly-cis-Undecaprenyl diphosphate. trans,trans-Farnesyl diphosphate + 8 Isopentenyl diphosphate <=> di-trans,poly-cis-Undecaprenyl diphosphate + 8 Diphosphate (R06447, EC 2.5.1.31). Catalysed by undecaprenyl diphosphate synthase: uppS (DSLASN_48810).

The pathway described above: Biosynthesis of secondary metabolites - Desulfoluna limicola
KEGG pathway dek01110
Class: Pathway map
